Path2Models BMID000000141950: Purine metabolism
Organism: Campylobacter jejuni (strain RM1221)
70 reactions and 73 genes.
The model assigns no subsystems; reactions are grouped by the KEGG pathway of their KEGG reaction, so a group may be only a fragment of its pathway. Arrows are two-way because the pipeline did not curate directions.

1. ATP:pyruvate 2-O-phosphotransferase (MNXR4545_i), EC 2.7.1.40
   pyruvate + ATP ⇌ H(+) + ADP + phosphoenolpyruvate  (intracellular)
   Genes: CJE0441 or CJE0377 or MetaCyc_GJC0_446_MONOMER

2. GTP:pyruvate 2-O-phosphotransferase (MNXR59149_i), EC 2.7.1.40
   H(+) + pyruvate + GTP ⇌ H(+) + GDP(2-) + phosphoenolpyruvate  (intracellular)
   Genes: CJE0441 or CJE0377

3. 2'-Deoxyguanosine 5'-diphosphate:oxidized-thioredoxin 2'-oxidoreductase (MNXR55888_i), EC 1.17.4.1
   thioredoxin + GDP(2-) ⇌ thioredoxin disulfide + H2O + dGDP  (intracellular)
   Genes: CJE0024 or CJE0282

4. ATP:dGMP phosphotransferase (MNXR55214_i), EC 2.7.4.12, 2.7.4.8
   dGDP + ADP ⇌ ATP + dGMP(2-)  (intracellular)
   Genes: CJE1311

5. 2'-Deoxyguanosine 5'-monophosphate phosphohydrolase (MNXR3881_i), EC 3.1.3.2, 3.1.3.31, 3.1.3.5, 3.1.3.6, 3.6.1.11
   H2O + dGMP(2-) ⇌ 2'-deoxyguanosine + phosphate  (intracellular)
   Genes: CJE0339

6. ATP:deoxyguanosine 5'-phosphotransferase (MNXR1527_i), EC 2.7.1.113, 2.7.1.74
   H(+) + dGMP(2-) + ADP ⇌ ATP + 2'-deoxyguanosine  (intracellular)
   Genes: CJE0339

7. 2'-Deoxyguanosine 5'-triphosphate diphosphohydrolase (MNXR3894_i), EC 3.5.4.25, 3.6.1.-, 3.6.1.19, 3.6.1.23, 3.6.1.55, 3.6.1.56
   H2O + dGTP(3-) ⇌ H(+) + diphosphate(3-) + dGMP(2-)  (intracellular)
   Genes: CJE1566

8. 5-phosphoribosylamine:diphosphate phospho-alpha-D-ribosyltransferase (glutamate-amidating) (MNXR55597_i), EC 2.4.2.14
   H2O + L-glutamine zwitterion + 5-phosphoribosyl diphosphate ⇌ diphosphate(3-) + 5-phosphonato-D-ribosylaminium(1-) + L-glutamate  (intracellular)
   Genes: CJE0189 or MetaCyc_GJC0_194_MONOMER

9. Xanthosine-5'-phosphate:L-glutamine amido-ligase (AMP-forming) (MNXR32727_i), EC 6.3.4.1, 6.3.5.2
   H2O + 5'-xanthylate(2-) + ATP + L-glutamine zwitterion ⇌ 2 H(+) + diphosphate(3-) + GMP(3-) + AMP + L-glutamate  (intracellular)
   Genes: CJE1385 or MetaCyc_GJC0_1412_MONOMER

10. 5'-Phosphoribosylformylglycinamide:L-glutamine amido-ligase (ADP-forming) (MNXR55855_i), EC 6.3.5.3
   H2O + ATP + L-glutamine zwitterion + N(2)-formyl-N(1)-(5-phospho-D-ribosyl)glycinamide(2-) ⇌ H(+) + 2-(Formamido)-N1-(5-prime-phosphoribosyl)acetamidine + ADP + L-glutamate + phosphate  (intracellular)
   Genes: CJE0620 or CJE0621 or CJE1035 or MetaCyc_GJC0_635_MONOMER or MetaCyc_GJC0_636_MONOMER or MetaCyc_GJC0_1062_MONOMER

11. 2-(Formamido)-N1-(5-phosphoribosyl)acetamidine cyclo-ligase (ADP-forming) (MNXR55853_i), EC 6.3.3.1
   H(+) + ATP + 2-(Formamido)-N1-(5-prime-phosphoribosyl)acetamidine ⇌ H(+) + 5-amino-1-(5-phosphonato-D-ribosyl)imidazol-3-ium + ADP + phosphate  (intracellular)
   Genes: CJE1700 or MetaCyc_GJC0_1730_MONOMER

12. 5-amino-1-(5-phospho-D-ribosyl)imidazole:carbon-dioxide ligase (ADP-forming) (MNXR590_i), EC 6.3.4.18
   2 H(+) + 5-carboxylatoamino-1-(5-O-phosphonato-D-ribosyl)imidazole(3-) + ADP + phosphate ⇌ ATP + 5-amino-1-(5-phosphonato-D-ribosyl)imidazol-3-ium + bicarbonate  (intracellular)

13. 1-(5-phospho-D-ribosyl)-5-amino-4-imidazolecarboxylate carboxy-lyase (MNXR592_i), EC 4.1.1.21
   2 H(+) + 5-amino-1-(5-phosphonato-D-ribosyl)imidazole-4-carboxylate ⇌ CO(2) + 5-amino-1-(5-phosphonato-D-ribosyl)imidazol-3-ium  (intracellular)
   Genes: MetaCyc_GJC0_817_MONOMER

14. ATP:carbamate phosphotransferase (MNXR1064_i), EC 2.7.2.2
   2 H(+) + carbamoyl phosphate(2-) + ADP ⇌ CO(2) + NH4(+) + ATP  (intracellular)

15. Xanthosine-5'-phosphate:ammonia ligase (AMP-forming) (MNXR2788_i), EC 6.3.4.1, 6.3.5.2
   2 H(+) + diphosphate(3-) + GMP(3-) + AMP ⇌ NH4(+) + 5'-xanthylate(2-) + ATP  (intracellular)
   Genes: CJE1385 or MetaCyc_GJC0_1412_MONOMER

16. IMP:NAD+ oxidoreductase (MNXR3100_i), EC 1.1.1.205
   H(+) + NADH(2-) + 5'-xanthylate(2-) ⇌ IMP(2-) + H2O + NAD(+)  (intracellular)
   Genes: CJE1201 or MetaCyc_GJC0_1228_MONOMER

17. IMP:L-aspartate ligase (GDP-forming) (MNXR54990_i), EC 6.3.4.4
   H(+) + IMP(2-) + L-aspartate(1-) + GTP ⇌ 2 H(+) + GDP(2-) + N(6)-(1,2-dicarboxylatoethyl)-AMP(4-) + phosphate  (intracellular)
   Genes: CJE1671 or MetaCyc_GJC0_1701_MONOMER

18. N6-(1,2-dicarboxyethyl)AMP AMP-lyase (fumarate-forming) (MNXR514_i), EC 4.3.2.2
   AMP + fumarate(2-) ⇌ N(6)-(1,2-dicarboxylatoethyl)-AMP(4-)  (intracellular)
   Genes: CJE0023 or CJE1582 or MetaCyc_GJC0_1205_MONOMER or MetaCyc_GJC0_22_MONOMER or MetaCyc_GJC0_1612_MONOMER

19. ATP:GMP phosphotransferase (MNXR55568_i), EC 2.7.4.8
   H(+) + GMP(3-) + ATP ⇌ GDP(2-) + ADP  (intracellular)
   Genes: CJE1311 or MetaCyc_GJC0_1337_MONOMER

20. guanosine-3',5'-bis(diphosphate) 3'-diphosphohydrolase (MNXR55843_i), EC 3.1.7.2
   H(+) + guanosine 3',5'-bis(diphosphate) + H2O ⇌ diphosphate(3-) + GDP(2-)  (intracellular)
   Genes: CJE1408

21. polyribonucleotide:phosphate guanylyltransferase (MNXR59154_i), EC 2.7.7.8
   A 3'-phosphopolynucleotide + phosphate ⇌ GDP(2-) + A 3'-phosphopolynucleotide  (intracellular)
   Genes: CJE1390

22. polyribonucleotide:phosphate adenylyltransferase (MNXR59152_i), EC 2.7.7.8
   A 3'-phosphopolynucleotide + phosphate ⇌ A 3'-phosphopolynucleotide + ADP  (intracellular)
   Genes: CJE1390

23. ATP:polynucleotide adenylyltransferase (MNXR59150_i), EC 2.7.7.19, 2.7.7.48, 2.7.7.6
   ATP + A 3'-phosphopolynucleotide ⇌ diphosphate(3-) + A 3'-phosphopolynucleotide  (intracellular)
   Genes: CJE0528 or CJE0529 or CJE1409 or CJE1767

24. GTP:RNA guanylyltransferase (DNA-directed) (MNXR59156_i), EC 2.7.7.48, 2.7.7.6
   A 3'-phosphopolynucleotide + GTP ⇌ diphosphate(3-) + A 3'-phosphopolynucleotide  (intracellular)
   Genes: CJE0528 or CJE0529 or CJE1409 or CJE1767

25. Deoxyadenosine 5'-triphosphate:DNA deoxynucleotidyltransferase (DNA-directed) (MNXR14582_i), EC 2.7.7.7
   diphosphate(3-) + DNA ⇌ dATP + DNA  (intracellular)
   Genes: CJE0002 or CJE0383 or CJE0502 or CJE0687 or CJE0733 or CJE0818 or CJE1293

26. ATP:dADP phosphotransferase (MNXR55765_i), EC 2.7.4.6
   ATP + dADP ⇌ dATP + ADP  (intracellular)
   Genes: CJE0377 or CJE0441 or MetaCyc_GJC0_382_MONOMER

27. dATP:pyruvate 2-O-phosphotransferase (MNXR59224_i), EC 2.7.1.40
   pyruvate + dATP ⇌ H(+) + dADP + phosphoenolpyruvate  (intracellular)
   Genes: CJE0441 or CJE0377

28. 2'-Deoxyadenosine 5'-diphosphate:oxidized-thioredoxin 2'-oxidoreductase (MNXR55886_i), EC 1.17.4.1
   thioredoxin + ADP ⇌ thioredoxin disulfide + H2O + dADP  (intracellular)
   Genes: CJE0024 or CJE0282 or MetaCyc_GJC0_23_MONOMER or MetaCyc_GJC0_287_MONOMER

29. ATP:dAMP phosphotransferase (MNXR55198_i), EC 2.7.4.11, 2.7.4.3
   dADP + ADP ⇌ ATP + dAMP  (intracellular)
   Genes: CJE0742

30. 2'-Deoxyadenosine 5'-monophosphate phosphohydrolase (MNXR3879_i), EC 3.1.3.5
   H2O + dAMP ⇌ 2'-deoxyadenosine + phosphate  (intracellular)
   Genes: CJE0339

31. ATP:deoxyadenosine 5'-phosphotransferase (MNXR1405_i), EC 2.7.1.74, 2.7.1.76
   H(+) + dAMP + ADP ⇌ ATP + 2'-deoxyadenosine  (intracellular)
   Genes: CJE0339

32. dGTP:pyruvate 2-O-phosphotransferase (MNXR59293_i), EC 2.7.1.40
   pyruvate + dGTP(3-) ⇌ H(+) + dGDP + phosphoenolpyruvate  (intracellular)
   Genes: CJE0441 or CJE0377

33. ATP:dGDP phosphotransferase (MNXR55762_i), EC 2.7.4.6
   H(+) + ATP + dGDP ⇌ dGTP(3-) + ADP  (intracellular)
   Genes: CJE0377 or CJE0441 or MetaCyc_GJC0_382_MONOMER

34. Deoxyguanosine 5'-triphosphate:DNA deoxynucleotidyltransferase (DNA-directed) (MNXR14583_i), EC 2.7.7.7
   diphosphate(3-) + DNA ⇌ dGTP(3-) + DNA  (intracellular)
   Genes: CJE0002 or CJE0383 or CJE0502 or CJE0687 or CJE0733 or CJE0818 or CJE1293

35. AMP:diphosphate phospho-D-ribosyltransferase (MNXR54984_i), EC 2.4.2.7, 2.4.2.8
   adenine + 5-phosphoribosyl diphosphate ⇌ diphosphate(3-) + AMP  (intracellular)
   Genes: CJE1005 or MetaCyc_GJC0_1025_MONOMER

36. ATP:sulfate adenylyltransferase (MNXR4764_i), EC 2.7.7.4
   H(+) + ATP + sulfate ⇌ diphosphate(3-) + adenosine 5'-phosphosulfate  (intracellular)
   Genes: CJE1781 or MetaCyc_GJC0_1811_MONOMER

37. ATP:adenylylsulfate 3'-phosphotransferase (MNXR513_i), EC 2.7.1.25
   H(+) + 3'-phosphoadenosine-5'-phosphosulfate + ADP ⇌ adenosine 5'-phosphosulfate + ATP  (intracellular)
   Genes: CJE1850 or MetaCyc_GJC0_1811_MONOMER

38. Inosine 5'-triphosphate pyrophosphohydrolase (MNXR3904_i), EC 3.6.1.-, 3.6.1.19, 3.6.1.8
   H2O + ITP(3-) ⇌ H(+) + diphosphate(3-) + IMP(2-)  (intracellular)
   Genes: CJE1566

39. Inosine 5'-monophosphate phosphohydrolase (MNXR3873_i), EC 3.1.3.1, 3.1.3.31, 3.1.3.5
   inosine + phosphate ⇌ IMP(2-) + H2O  (intracellular)
   Genes: CJE0339

40. IMP 1,2-hydrolase (decyclizing) (MNXR3099_i), EC 2.1.2.3, 3.5.4.10
   IMP(2-) + H2O ⇌ 5-formamido-1-(5-phospho-D-ribosyl)imidazole-4-carboxamide(2-)  (intracellular)
   Genes: CJE1033 or MetaCyc_GJC0_1060_MONOMER

41. 10-Formyltetrahydrofolate:5'-phosphoribosyl-5-amino-4-imidazolecarboxamide formyltransferase (MNXR588_i), EC 2.1.2.3
   10-formyltetrahydrofolate(2-) + 5-amino-1-(5-phospho-D-ribosyl)imidazole-4-carboxamide(2-) ⇌ 5-formamido-1-(5-phospho-D-ribosyl)imidazole-4-carboxamide(2-) + (6S)-5,6,7,8-tetrahydrofolate  (intracellular)
   Genes: CJE1033 or CJE0180 or MetaCyc_GJC0_1060_MONOMER

42. 5-formaminoimidazole-4-carboxamide-1-beta-D-ribofuranosyl 5'-monophosphate synthetase (MNXR589_i), EC 6.3.4.-
   ATP + 5-amino-1-(5-phospho-D-ribosyl)imidazole-4-carboxamide(2-) + formate ⇌ 5-formamido-1-(5-phospho-D-ribosyl)imidazole-4-carboxamide(2-) + ADP + phosphate  (intracellular)
   Genes: CJE1033

43. 10-Formyltetrahydrofolate:5'-phosphoribosylglycinamide formyltransferase (MNXR2551_i), EC 2.1.2.2
   H(+) + N(2)-formyl-N(1)-(5-phospho-D-ribosyl)glycinamide(2-) + (6S)-5,6,7,8-tetrahydrofolate ⇌ 10-formyltetrahydrofolate(2-) + N(1)-(5-phospho-D-ribosyl)glycinamide(1-)  (intracellular)
   Genes: CJE0180 or CJE1033 or MetaCyc_GJC0_185_MONOMER

44. 5-Phospho-D-ribosylamine:glycine ligase (ADP-forming) (MNXR4421_i), EC 6.3.4.13
   H(+) + N(1)-(5-phospho-D-ribosyl)glycinamide(1-) + ADP + phosphate ⇌ glycine + ATP + 5-phosphonato-D-ribosylaminium(1-)  (intracellular)
   Genes: CJE1387 or MetaCyc_GJC0_1414_MONOMER

45. GTP diphosphohydrolase (diphosphate-forming) (MNXR3897_i), EC 3.5.4.25, 3.6.1.19, 3.6.1.55, 3.6.1.8, 3.6.1.9
   H2O + GTP ⇌ H(+) + diphosphate(3-) + GMP(3-)  (intracellular)
   Genes: CJE1566

46. Guanosine 5'-monophosphate phosphohydrolase (MNXR3882_i), EC 3.1.3.1, 3.1.3.2, 3.1.3.25, 3.1.3.31, 3.1.3.5, 3.1.3.6, 3.6.1.11
   guanosine + phosphate ⇌ GMP(3-) + H2O  (intracellular)
   Genes: CJE0339

47. GMP:diphosphate 5-phospho-alpha-D-ribosyltransferase (MNXR55611_i), EC 2.4.2.22, 2.4.2.7, 2.4.2.8
   guanine + 5-phosphoribosyl diphosphate ⇌ diphosphate(3-) + GMP(3-)  (intracellular)
   Genes: CJE1562 or CJE1005

48. XTP pyrophosphohydrolase (MNXR3896_i), EC 3.6.1.-, 3.6.1.19
   H(+) + diphosphate(3-) + 5'-xanthylate(2-) ⇌ XTP(3-) + H2O  (intracellular)
   Genes: CJE1566

49. XMP:pyrophosphate phosphoribosyltransferase (MNXR56050_i), EC 2.4.2.22, 2.4.2.8
   9H-xanthine + 5-phosphoribosyl diphosphate ⇌ diphosphate(3-) + 5'-xanthylate(2-)  (intracellular)
   Genes: CJE1562

50. 2'-Deoxyinosine-5'-triphosphate pyrophosphohydrolase (MNXR55792_i), EC 3.6.1.-, 3.6.1.19
   dITP + H2O ⇌ H(+) + diphosphate(3-) + dIMP  (intracellular)
   Genes: CJE1566

51. 1-(5'-Phosphoribosyl)-5-amino-4-imidazolecarboxamide:pyrophosphate phosphoribosyltransferase (MNXR54985_i), EC 2.4.2.7
   5-phosphoribosyl diphosphate + 5-amino-4-imidazolecarboxyamide ⇌ diphosphate(3-) + 5-amino-1-(5-phospho-D-ribosyl)imidazole-4-carboxamide(2-)  (intracellular)
   Genes: CJE1005

52. 1-(5'-Phosphoribosyl)-5-amino-4-(N-succinocarboxamide)-imidazole AMP-lyase (MNXR515_i), EC 4.3.2.2
   (2S)-2-[5-amino-1-(5-O-phosphonato-beta-D-ribosyl)imidazole-4-carboxamido]succinate ⇌ 5-amino-1-(5-phospho-D-ribosyl)imidazole-4-carboxamide(2-) + fumarate(2-)  (intracellular)
   Genes: CJE0023 or CJE1582 or MetaCyc_GJC0_1205_MONOMER or MetaCyc_GJC0_22_MONOMER or MetaCyc_GJC0_1612_MONOMER

53. Xanthosine 5'-phosphate phosphohydrolase (MNXR3872_i), EC 3.1.3.5
   H2O + 5'-xanthylate(2-) ⇌ xanthosine + phosphate  (intracellular)
   Genes: CJE0339

54. ATP:GDP phosphotransferase (MNXR55757_i), EC 2.7.4.6, 2.7.4.8
   H(+) + GTP + ADP ⇌ ATP + GDP(2-)  (intracellular)
   Genes: CJE0377 or CJE0441 or MetaCyc_GJC0_382_MONOMER

55. GTP phosphohydrolase (MNXR55786_i), EC 3.6.1.15, 3.6.1.3, 3.6.1.5, 3.6.5.-, 3.6.5.1, 3.6.5.2, 3.6.5.3, 3.6.5.4, 3.6.5.5, 3.6.5.6, 3.6.5.n1
   H(+) + H2O + GTP ⇌ H(+) + GDP(2-) + phosphate  (intracellular)
   Genes: MetaCyc_GJC0_95_MONOMER or MetaCyc_GJC0_534_MONOMER

56. ATP:D-ribose-5-phosphate diphosphotransferase (MNXR55861_i), EC 2.7.6.1
   H(+) + AMP + 5-phosphoribosyl diphosphate ⇌ ATP + D-ribose 5-phosphate  (intracellular)
   Genes: CJE0996 or MetaCyc_GJC0_1016_MONOMER

57. D-Ribose 1,5-phosphomutase (MNXR55844_i), EC 5.4.2.2, 5.4.2.7
   alpha-D-ribose 1-phosphate(2-) ⇌ D-ribose 5-phosphate  (intracellular)
   Genes: CJE1594

58. 1-(5-Phosphoribosyl)-5-amino-4-carboxyimidazole:L-aspartate ligase (ADP-forming) (MNXR4425_i), EC 6.3.2.6
   H(+) + (2S)-2-[5-amino-1-(5-O-phosphonato-beta-D-ribosyl)imidazole-4-carboxamido]succinate + ADP + phosphate ⇌ ATP + L-aspartate(1-) + 5-amino-1-(5-phosphonato-D-ribosyl)imidazole-4-carboxylate  (intracellular)
   Genes: CJE0619 or MetaCyc_GJC0_634_MONOMER

59. 5-carboxyamino-1-(5-phospho-D-ribosyl)imidazole carboxymutase (MNXR591_i), EC 5.4.99.18
   5-amino-1-(5-phosphonato-D-ribosyl)imidazole-4-carboxylate ⇌ 5-carboxylatoamino-1-(5-O-phosphonato-D-ribosyl)imidazole(3-)  (intracellular)
   Genes: CJE0802 or MetaCyc_GJC0_817_MONOMER

60. ATP:ADP phosphatransferase (MNXR883_i), EC 2.4.2.12, 2.7.4.6, 3.6.4.10
   ATP + ADP ⇌ ATP + ADP  (intracellular)
   Genes: CJE0377 or CJE0441

61. ATP:AMP phosphotransferase (MNXR479_i), EC 2.7.4.3
   AMP + ATP ⇌ 2 ADP  (intracellular)
   Genes: CJE0742 or MetaCyc_GJC0_759_MONOMER

62. ATP:IDP phosphotransferase (MNXR55766_i), EC 2.7.4.6
   H(+) + ATP + IDP ⇌ ITP(3-) + ADP  (intracellular)
   Genes: CJE0377

63. 5-hydroxyisourate amidohydrolase (MNXR8375_i), EC 3.5.2.17
   H(+) + 5-hydroxy-2-oxo-4-ureido-2,5-dihydro-1H-imidazole-5-carboxylate ⇌ 5-hydroxyisouric acid + H2O  (intracellular)
   Genes: CJE0815

64. guanosine 3'-diphosphate 5'-triphosphate 5'-phosphohydrolase (MNXR55609_i), EC 3.6.1.11, 3.6.1.40
   2 H(+) + guanosine 3',5'-bis(diphosphate) + phosphate ⇌ H(+) + guanosine 3'-diphosphate 5'-triphosphate + H2O  (intracellular)
   Genes: CJE0402 or CJE1372

65. ATP:dIDP phosphotransferase (MNXR55758_i), EC 2.7.4.6
   dIDP + ATP ⇌ dITP + ADP  (intracellular)
   Genes: CJE0377

66. ATP:adenosine 5'-phosphotransferase (MNXR486_i), EC 2.7.1.20, 2.7.1.74
   H(+) + AMP + ADP ⇌ adenosine + ATP  (intracellular)
   Genes: CJE0339

67. Adenosine 5'-monophosphate phosphohydrolase (MNXR3880_i), EC 3.1.3.1, 3.1.3.2, 3.1.3.31, 3.1.3.5, 3.1.3.6, 3.6.1.11, 3.6.1.5, 3.6.1.9
   adenosine + phosphate ⇌ AMP + H2O  (intracellular)
   Genes: CJE0339

68. Adenosine:phosphate alpha-D-ribosyltransferase (MNXR4522_i), EC 2.4.2.1, 2.4.2.28
   adenosine + phosphate ⇌ adenine + alpha-D-ribose 1-phosphate(2-)  (intracellular)

69. guanosine:phosphate alpha-D-ribosyltransferase (MNXR4524_i), EC 2.4.2.1, 2.4.2.15
   guanine + alpha-D-ribose 1-phosphate(2-) ⇌ guanosine + phosphate  (intracellular)

70. ATP phosphohydrolase (MNXR892_i), EC 3.6.3.6
   H2O + ATP ⇌ H(+) + ADP + phosphate  (intracellular)
   Genes: MetaCyc_GJC0_1317_MONOMER